One subsystem of bin6.mdl (vicru93/Community-scale-metabolic-modelling-in-AD), a genome-scale metabolic model of an organism or community that the file does not name: 3 reactions and 6 genes.
The model file names no subsystems; reactions are grouped by the subsystem or pathway that their identifiers have in BiGG, VMH, KEGG or MetaCyc, so a group may be only a fragment of its pathway.

1. Glutathione:hydrogen-peroxide oxidoreductase, EC 1.11.1.9
   H2O2 + 2 GSH -> 2 H2O + Oxidized glutathione  (cytosol)
   Genes: bin6_SPAdes_re-assembly_contigs.fa_assembly.RAST.CDS.526

2. glutathione gamma-glutamylaminopeptidase, EC 3.4.19.13, 2.3.2.2
   H2O + GSH <-> L-Glutamate + Cys-Gly  (cytosol)
   Genes: bin6_SPAdes_re-assembly_contigs.fa_assembly.RAST.CDS.690

3. L-cysteinylglycine dipeptidase, EC 3.4.13.18, 3.4.11.1, 3.4.13.-, 3.4.11.23, 3.4.11.2
   H2O + Cys-Gly <-> Glycine + L-Cysteine  (cytosol)
   Genes: (bin6_SPAdes_re-assembly_contigs.fa_assembly.RAST.CDS.1279 and bin6_SPAdes_re-assembly_contigs.fa_assembly.RAST.CDS.1279_mRNA) or (bin6_SPAdes_re-assembly_contigs.fa_assembly.RAST.CDS.128 and bin6_SPAdes_re-assembly_contigs.fa_assembly.RAST.CDS.128_mRNA)

Subsystem: Glutathione metabolism